Microbial metabolism in diverse environments - Streptococcus pyogenes MGAS10270 (serotype M2)
KEGG pathway sph01120
Organism: Streptococcus pyogenes MGAS10270 (serotype M2) (Prokaryotes > Bacteria > Bacilli > Streptococcus)
Genes are placed on KEGG's reference pathway by orthology. The organism may not use every step.
Class: Pathway map

[Pentose phosphate pathway, non-oxidative phase, fructose-6P => ribose-5P (module M00007, complete in this genome)]
1) D-Fructose 6-phosphate + D-Glyceraldehyde 3-phosphate <=> D-Erythrose 4-phosphate + D-Xylulose 5-phosphate (R01067, EC 2.2.1.1). Catalysed by transketolase: tkt (MGAS10270_Spy1493).
2) D-Erythrose 4-phosphate + D-Fructose 6-phosphate <=> Sedoheptulose 7-phosphate + D-Glyceraldehyde 3-phosphate. Sedoheptulose 7-phosphate + D-Glyceraldehyde 3-phosphate <=> D-Erythrose 4-phosphate + D-Fructose 6-phosphate (R08575, EC 2.2.1.2). Catalysed by transaldolase: MGAS10270_Spy1494, MGAS10270_Spy1729.
3) Sedoheptulose 7-phosphate + D-Glyceraldehyde 3-phosphate <=> D-Ribose 5-phosphate + D-Xylulose 5-phosphate (R01641, EC 2.2.1.1). Catalysed by transketolase: tkt.
4) D-Xylulose 5-phosphate <=> D-Ribulose 5-phosphate. D-Ribulose 5-phosphate <=> D-Xylulose 5-phosphate (R01529, EC 5.1.3.1). Catalysed by ribulose-phosphate 3-epimerase: rpe (MGAS10270_Spy0224).
5) D-Ribulose 5-phosphate <=> D-Ribose 5-phosphate. D-Ribose 5-phosphate <=> D-Ribulose 5-phosphate (R01056, EC 5.3.1.6). Catalysed by ribose 5-phosphate isomerase A: rpiA (MGAS10270_Spy0753).

[Ascorbate degradation, ascorbate => D-xylulose-5P (module M00550, complete in this genome)]
1) Ascorbate <=> L-Ascorbate 6-phosphate. Protein N(pi)-phospho-L-histidine + Ascorbate <=> Protein histidine + L-Ascorbate 6-phosphate (R07671, EC 2.7.1.194). Catalysed by ascorbate PTS system EIIA or EIIAB component: MGAS10270_Spy0152, MGAS10270_Spy1732; ascorbate PTS system EIIB component: MGAS10270_Spy0151, MGAS10270_Spy1731; ascorbate PTS system EIIC component: MGAS10270_Spy0150, MGAS10270_Spy1730.
2) L-Ascorbate 6-phosphate <=> 3-Dehydro-L-gulonate 6-phosphate. L-Ascorbate 6-phosphate + H2O <=> 3-Dehydro-L-gulonate 6-phosphate (R07677, EC 3.1.1.-). Catalysed by L-ascorbate 6-phosphate lactonase: MGAS10270_Spy0158.
3) 3-Dehydro-L-gulonate 6-phosphate <=> L-Xylulose 5-phosphate. 3-Dehydro-L-gulonate 6-phosphate + H+ <=> L-Xylulose 5-phosphate + CO2 (R07125, EC 4.1.1.85). Catalysed by 3-dehydro-L-gulonate-6-phosphate decarboxylase: MGAS10270_Spy0153.
4) L-Xylulose 5-phosphate <=> L-Ribulose 5-phosphate. L-Ribulose 5-phosphate <=> L-Xylulose 5-phosphate (R03244, EC 5.1.3.22). Catalysed by L-ribulose-5-phosphate 3-epimerase: MGAS10270_Spy0154.
5) L-Ribulose 5-phosphate <=> D-Xylulose 5-phosphate (R05850, EC 5.1.3.4). Catalysed by L-ribulose-5-phosphate 4-epimerase: araD (MGAS10270_Spy0155).

[Phosphate acetyltransferase-acetate kinase pathway, acetyl-CoA => acetate (module M00579, complete in this genome)]
1) Acetyl-CoA <=> Acetyl phosphate. Acetyl-CoA + Orthophosphate <=> CoA + Acetyl phosphate (R00230, EC 2.3.1.8). Catalysed by phosphate acetyltransferase: pta (MGAS10270_Spy0966).
2) Acetyl phosphate <=> Acetate. ATP + Acetate <=> ADP + Acetyl phosphate (R00315, EC 2.7.2.1). Catalysed by acetate kinase: ackA (MGAS10270_Spy0096).

[Reductive pentose phosphate cycle (Calvin cycle) (module M00165, partly present)]
1) CO2 + D-Ribulose 1,5-bisphosphate <=> 3-Phospho-D-glycerate. Reaction R00024. No gene is listed for this step.
2) 3-Phospho-D-glycerate <=> 3-Phospho-D-glyceroyl phosphate. ATP + 3-Phospho-D-glycerate <=> ADP + 3-Phospho-D-glyceroyl phosphate (R01512, EC 2.7.2.3). Catalysed by phosphoglycerate kinase: pgk (MGAS10270_Spy1670).
3) 3-Phospho-D-glyceroyl phosphate <=> D-Glyceraldehyde 3-phosphate. D-Glyceraldehyde 3-phosphate + Orthophosphate + NAD+ <=> 3-Phospho-D-glyceroyl phosphate + NADH + H+ (R01061, EC 1.2.1.12). Catalysed by glyceraldehyde 3-phosphate dehydrogenase (phosphorylating): plr (MGAS10270_Spy0233).
4) D-Glyceraldehyde 3-phosphate <=> Glycerone phosphate (R01015, EC 5.3.1.1). Catalysed by triosephosphate isomerase (TIM): tpi (MGAS10270_Spy0503).
5) D-Glyceraldehyde 3-phosphate + Glycerone phosphate <=> D-Fructose 1,6-bisphosphate. D-Fructose 1,6-bisphosphate <=> Glycerone phosphate + D-Glyceraldehyde 3-phosphate (R01068, EC 4.1.2.13). Catalysed by fructose-bisphosphate aldolase, class II: fba (MGAS10270_Spy1676).
6) D-Fructose 1,6-bisphosphate <=> D-Fructose 6-phosphate. Reaction R00762. No gene is listed for this step.
7) D-Fructose 6-phosphate + D-Glyceraldehyde 3-phosphate <=> D-Erythrose 4-phosphate + D-Xylulose 5-phosphate. Reaction R01067 (tkt), as in step 1 of module M00007.
8) D-Erythrose 4-phosphate + Glycerone phosphate <=> Sedoheptulose 1,7-bisphosphate. Sedoheptulose 1,7-bisphosphate <=> Glycerone phosphate + D-Erythrose 4-phosphate (R01829, EC 4.1.2.13). Catalysed by fructose-bisphosphate aldolase, class II: fba.
9) From the product of step 7: D-Erythrose 4-phosphate + D-Fructose 6-phosphate <=> Sedoheptulose 7-phosphate + D-Glyceraldehyde 3-phosphate. Reaction R08575 (MGAS10270_Spy1494, MGAS10270_Spy1729), as in step 2 of module M00007.
10) From the product of step 8: Sedoheptulose 1,7-bisphosphate <=> Sedoheptulose 7-phosphate. Reaction R01845. No gene is listed for this step.
11) Sedoheptulose 7-phosphate + D-Glyceraldehyde 3-phosphate <=> D-Ribose 5-phosphate + D-Xylulose 5-phosphate. Reaction R01641 (tkt), as in step 3 of module M00007.
12) D-Ribose 5-phosphate <=> D-Ribulose 5-phosphate. Reaction R01056 (rpiA), as in step 5 of module M00007.
13) From the product of step 11: D-Xylulose 5-phosphate <=> D-Ribulose 5-phosphate. Reaction R01529 (rpe), as in step 4 of module M00007.
14) D-Ribulose 5-phosphate <=> D-Ribulose 1,5-bisphosphate. Reaction R01523. No gene is listed for this step.

[Pentose phosphate pathway (Pentose phosphate cycle) (module M00004, partly present)]
1) beta-D-Glucose 6-phosphate <=> D-Glucono-1,5-lactone 6-phosphate. Reaction R02736 or R10907. No gene is listed for this step.
2) D-Glucono-1,5-lactone 6-phosphate <=> 6-Phospho-D-gluconate. Reaction R02035. No gene is listed for this step.
3) 6-Phospho-D-gluconate <=> D-Ribulose 5-phosphate. Reaction R01528 or R10221. No gene is listed for this step.
4) D-Ribulose 5-phosphate <=> D-Xylulose 5-phosphate. Reaction R01529 (rpe), as in step 4 of module M00007.
5) From the product of step 3: D-Ribulose 5-phosphate <=> D-Ribose 5-phosphate. Reaction R01056 (rpiA), as in step 5 of module M00007.
6) D-Ribose 5-phosphate + D-Xylulose 5-phosphate <=> Sedoheptulose 7-phosphate + D-Glyceraldehyde 3-phosphate. Reaction R01641 (tkt), as in step 3 of module M00007.
7) Sedoheptulose 7-phosphate + D-Glyceraldehyde 3-phosphate <=> D-Erythrose 4-phosphate + D-Fructose 6-phosphate. Reaction R08575 (MGAS10270_Spy1494, MGAS10270_Spy1729), as in step 2 of module M00007.
8) D-Erythrose 4-phosphate + D-Xylulose 5-phosphate <=> D-Fructose 6-phosphate + D-Glyceraldehyde 3-phosphate. Reaction R01067 (tkt), as in step 1 of module M00007.
9) D-Fructose 6-phosphate <=> alpha-D-Glucose 6-phosphate. alpha-D-Glucose 6-phosphate <=> D-Fructose 6-phosphate (R13199, EC 5.3.1.9). Catalysed by glucose-6-phosphate isomerase: pgi (MGAS10270_Spy0187).
10) alpha-D-Glucose 6-phosphate <=> beta-D-Glucose 6-phosphate (R02739, EC 5.3.1.9). Catalysed by glucose-6-phosphate isomerase: pgi.

[Semi-phosphorylative Entner-Doudoroff pathway, gluconate => glycerate-3P (module M00308, partly present)]
1) D-Gluconic acid <=> 2-Dehydro-3-deoxy-D-gluconate. Reaction R01538. No gene is listed for this step.
2) 2-Dehydro-3-deoxy-D-gluconate <=> 2-Dehydro-3-deoxy-6-phospho-D-gluconate. ATP + 2-Dehydro-3-deoxy-D-gluconate <=> ADP + 2-Dehydro-3-deoxy-6-phospho-D-gluconate (R01541, EC 2.7.1.45). Catalysed by 2-dehydro-3-deoxygluconokinase: MGAS10270_Spy0521, MGAS10270_Spy1175.
3) 2-Dehydro-3-deoxy-6-phospho-D-gluconate <=> D-Glyceraldehyde 3-phosphate + Pyruvate (R05605, EC 4.1.2.14). Catalysed by 2-dehydro-3-deoxyphosphogluconate aldolase / (4S)-4-hydroxy-2-oxoglutarate aldolase: kgdA (MGAS10270_Spy0522), MGAS10270_Spy1172.
4) D-Glyceraldehyde 3-phosphate <=> 3-Phospho-D-glyceroyl phosphate. Reaction R01061 (plr), as in step 3 of module M00165.
5) 3-Phospho-D-glyceroyl phosphate <=> 3-Phospho-D-glycerate. Reaction R01512 (pgk), as in step 2 of module M00165.

[Further reactions]
  Acetyl-CoA <=> Malonyl-CoA. ATP + Acetyl-CoA + HCO3- <=> ADP + Orthophosphate + Malonyl-CoA (R00742, EC 6.4.1.2). Catalysed by acetyl-CoA carboxylase, biotin carboxylase subunit: accC (MGAS10270_Spy1553), MGAS10270_Spy1554; acetyl-CoA carboxylase carboxyl transferase subunit alpha: accD (MGAS10270_Spy1551); acetyl-CoA carboxylase carboxyl transferase subunit beta: accA (MGAS10270_Spy1552); acetyl-CoA carboxylase biotin carboxyl carrier protein: accB (MGAS10270_Spy1556).
  Acetoacetyl-CoA <=> Acetyl-CoA. 2 Acetyl-CoA <=> CoA + Acetoacetyl-CoA (R00238, EC 2.3.1.9). Catalysed by acetyl-CoA C-acetyltransferase: MGAS10270_Spy0121, MGAS10270_Spy0433, atoB (MGAS10270_Spy1461).
  Catechol <=> 2-Hydroxymuconate semialdehyde. Catechol + Oxygen <=> 2-Hydroxymuconate semialdehyde (R00816, EC 1.13.11.2). Catalysed by catechol 2,3-dioxygenase: MGAS10270_Spy1855.
  2-Hydroxymuconate <=> gamma-Oxalocrotonate (R03966, EC 5.3.2.6). Catalysed by 4-oxalocrotonate tautomerase: MGAS10270_Spy0975.
  Acetaldehyde <=> Acetyl-CoA. Acetaldehyde + CoA + NAD+ <=> Acetyl-CoA + NADH + H+ (R00228, EC 1.2.1.10). Catalysed by acetaldehyde dehydrogenase / alcohol dehydrogenase: MGAS10270_Spy0042.
  4-Methylcatechol <=> 2-Hydroxy-5-methyl-cis,cis-muconic semialdehyde. 4-Methylcatechol + Oxygen <=> 2-Hydroxy-5-methyl-cis,cis-muconic semialdehyde (R05295, EC 1.13.11.2). Catalysed by catechol 2,3-dioxygenase: MGAS10270_Spy1855.
  2-Hydroxy-5-methyl-cis,cis-muconate <=> 2-Oxo-5-methyl-cis-muconate (R05389, EC 5.3.2.6). Catalysed by 4-oxalocrotonate tautomerase: MGAS10270_Spy0975.
  Phosphoenolpyruvate <=> Oxaloacetate. Orthophosphate + Oxaloacetate <=> H2O + Phosphoenolpyruvate + CO2 (R00345, EC 4.1.1.31). Catalysed by phosphoenolpyruvate carboxylase: ppc (MGAS10270_Spy0499).
  5-Oxopentanoate <=> Glutarate. 5-Oxopentanoate + NAD+ + H2O <=> Glutarate + NADH + H+ (R02401, EC 1.2.1.20). Catalysed by succinate-semialdehyde dehydrogenase / glutarate-semialdehyde dehydrogenase: gabD (MGAS10270_Spy0903).
  Glycine <=> L-Serine. 5,10-Methylenetetrahydrofolate + Glycine + H2O <=> Tetrahydrofolate + L-Serine (R00945, EC 2.1.2.1). Catalysed by glycine hydroxymethyltransferase: glyA (MGAS10270_Spy0981).
  D-Glycerate <=> 2-Phospho-D-glycerate. D-Glycerate + ATP <=> 2-Phospho-D-glycerate + ADP (R08572, EC 2.7.1.165). Catalysed by glycerate 2-kinase: MGAS10270_Spy1688.
  2-Phospho-D-glycerate <=> Phosphoenolpyruvate. 2-Phospho-D-glycerate <=> Phosphoenolpyruvate + H2O (R00658, EC 4.2.1.11). Catalysed by enolase 1/2/3: eno (MGAS10270_Spy0615).
  Formate + Tetrahydrofolate <=> 10-Formyltetrahydrofolate. Tetrahydrofolate + Formate + ATP <=> ADP + Orthophosphate + 10-Formyltetrahydrofolate (R00943, EC 6.3.4.3). Catalysed by formate--tetrahydrofolate ligase: fhs1 (MGAS10270_Spy1041), fhs2 (MGAS10270_Spy1840).
  10-Formyltetrahydrofolate <=> 5,10-Methenyltetrahydrofolate. 5,10-Methenyltetrahydrofolate + H2O <=> 10-Formyltetrahydrofolate + H+ (R01655, EC 3.5.4.9). Catalysed by methylenetetrahydrofolate dehydrogenase (NADP+) / methenyltetrahydrofolate cyclohydrolase: folD (MGAS10270_Spy1250).
  5,10-Methenyltetrahydrofolate <=> 5,10-Methylenetetrahydrofolate. 5,10-Methylenetetrahydrofolate + NADP+ <=> 5,10-Methenyltetrahydrofolate + NADPH (R01220, EC 1.5.1.5). Catalysed by methylenetetrahydrofolate dehydrogenase (NADP+) / methenyltetrahydrofolate cyclohydrolase: folD.
  Coenzyme F420-0 <=> Coenzyme F420-1. Coenzyme F420-0 + GTP + L-Glutamate <=> Coenzyme F420-1 + GDP + Orthophosphate (R09399, EC 6.3.2.31). Catalysed by coenzyme F420-0:L-glutamate ligase / coenzyme F420-1:gamma-L-glutamate ligase: MGAS10270_Spy0444.
  Coenzyme F420-1 <=> Coenzyme F420. Coenzyme F420-1 + GTP + L-Glutamate <=> Coenzyme F420 + GDP + Orthophosphate (R09400, EC 6.3.2.34). Catalysed by coenzyme F420-0:L-glutamate ligase / coenzyme F420-1:gamma-L-glutamate ligase: MGAS10270_Spy0444.
  D-Galacturonate <=> D-Tagaturonate (R01983, EC 5.3.1.12). Catalysed by glucuronate isomerase: MGAS10270_Spy1171.
  D-Fructose 6-phosphate <=> D-Fructose 1,6-bisphosphate. ATP + D-Fructose 6-phosphate <=> ADP + D-Fructose 1,6-bisphosphate (R00756, EC 2.7.1.11). Catalysed by 6-phosphofructokinase 1: pfk (MGAS10270_Spy1103).
  Pyruvate <=> Phosphoenolpyruvate. ATP + Pyruvate <=> ADP + Phosphoenolpyruvate (R00200, EC 2.7.1.40). Catalysed by pyruvate kinase: pyk (MGAS10270_Spy1102).
  Pyruvate <=> Acetyl-CoA. Pyruvate + CoA + NAD+ <=> Acetyl-CoA + CO2 + NADH + H+ (R00209, EC 1.2.1.104). Catalysed by pyruvate dehydrogenase E1 component subunit alpha: acoA (MGAS10270_Spy0869); pyruvate dehydrogenase E1 component subunit beta: acoB (MGAS10270_Spy0870); dihydrolipoyl dehydrogenase: acoL (MGAS10270_Spy0873); pyruvate dehydrogenase E2 component (dihydrolipoyllysine-residue acetyltransferase): acoC (MGAS10270_Spy0871).
  Pyruvate <=> Acetyl-CoA. Acetyl-CoA + Formate <=> CoA + Pyruvate (R00212, EC 2.3.1.54). Catalysed by formate C-acetyltransferase: pfl (MGAS10270_Spy1636).
  Succinate semialdehyde <=> Succinate. Succinate semialdehyde + NAD+ + H2O <=> Succinate + NADH + H+ (R00713, EC 1.2.1.16). Catalysed by succinate-semialdehyde dehydrogenase / glutarate-semialdehyde dehydrogenase: gabD.
  Succinate semialdehyde <=> Succinate. Succinate semialdehyde + NADP+ + H2O <=> Succinate + NADPH + H+ (R00714, EC 1.2.1.16, 1.2.1.79). Catalysed by succinate-semialdehyde dehydrogenase / glutarate-semialdehyde dehydrogenase: gabD.
  2-Oxoglutarate <=> Succinyl-CoA. 2-Oxoglutarate + CoA + NAD+ <=> Succinyl-CoA + CO2 + NADH + H+ (R08549, EC 1.2.1.105). Catalysed by dihydrolipoyl dehydrogenase: acoL.
  D-Glyceraldehyde 3-phosphate <=> 3-Phospho-D-glycerate. D-Glyceraldehyde 3-phosphate + NADP+ + H2O <=> 3-Phospho-D-glycerate + NADPH + H+ (R01058, EC 1.2.1.9). Catalysed by glyceraldehyde-3-phosphate dehydrogenase (NADP+): gapN (MGAS10270_Spy1189).
  D-Ribose 5-phosphate <=> 5-Phospho-alpha-D-ribose 1-diphosphate. ATP + D-Ribose 5-phosphate <=> AMP + 5-Phospho-alpha-D-ribose 1-diphosphate (R01049, EC 2.7.6.1). Catalysed by ribose-phosphate pyrophosphokinase: prsA2 (MGAS10270_Spy0018), MGAS10270_Spy0961.
  Glutaconyl-1-CoA <=> Crotonoyl-CoA. Glutaconyl-1-CoA <=> Crotonoyl-CoA + CO2 (R03028, EC 1.3.8.6, 7.2.4.5). Catalysed by carboxybiotin decarboxylase: MGAS10270_Spy1011, oadB (MGAS10270_Spy1017); glutaconyl-CoA/methylmalonyl-CoA decarboxylase subunit gamma: MGAS10270_Spy1010, MGAS10270_Spy1016.
  L-Serine <=> O-Acetyl-L-serine. L-Serine + Acetyl-CoA <=> O-Acetyl-L-serine + CoA (R00586, EC 2.3.1.30). Catalysed by serine O-acetyltransferase: cysE (MGAS10270_Spy1726).
  Hydrogen sulfide + O-Acetyl-L-serine <=> Acetate + L-Cysteine. O-Acetyl-L-serine + Hydrogen sulfide <=> L-Cysteine + Acetate (R00897, EC 2.5.1.47). Catalysed by cysteine synthase: cysM (MGAS10270_Spy1445).
  L-Serine <=> 5,10-Methylenetetrahydromethanopterin. L-Serine + 5,6,7,8-Tetrahydromethanopterin <=> 5,10-Methylenetetrahydromethanopterin + Glycine + H2O (R09099, EC 2.1.2.1). Catalysed by glycine hydroxymethyltransferase: glyA.
  2-Phospho-D-glycerate <=> 3-Phospho-D-glycerate (R01518, EC 5.4.2.11). Catalysed by 2,3-bisphosphoglycerate-dependent phosphoglycerate mutase: gpmA (MGAS10270_Spy1235).
  alpha-D-Glucose 6-phosphate <=> beta-D-Fructose 6-phosphate (R02740, EC 5.3.1.9). Catalysed by glucose-6-phosphate isomerase: pgi.
  2,3-Dihydroxytoluene <=> 2-Hydroxy-6-keto-2,4-heptadienoate. 2,3-Dihydroxytoluene + Oxygen <=> 2-Hydroxy-6-keto-2,4-heptadienoate (R04089, EC 1.13.11.2). Catalysed by catechol 2,3-dioxygenase: MGAS10270_Spy1855.
  Ammonia <=> L-Glutamine. ATP + L-Glutamate + Ammonia <=> ADP + Orthophosphate + L-Glutamine (R00253, EC 6.3.1.2). Catalysed by glutamine synthetase: glnA (MGAS10270_Spy1667).
  Acrylic acid <=> Acrylamide. Acrylic acid + Ammonia <=> Acrylamide + H2O (R05551, EC 3.5.1.4). Catalysed by amidase: amiC (MGAS10270_Spy0763).
  3'-Phosphoadenylyl sulfate <=> Adenylyl sulfate. 3'-Phosphoadenylyl sulfate + H2O <=> Adenylyl sulfate + Orthophosphate (R00508, EC 3.1.3.7). Catalysed by bifunctional oligoribonuclease and PAP phosphatase NrnA: MGAS10270_Spy0604.
  Carbamoyl phosphate <=> Ammonia + CO2. ATP + Ammonia + HCO3- <=> ADP + Carbamoyl phosphate + H2O (R00150, EC 2.7.2.2). Catalysed by carbamate kinase: arcC (MGAS10270_Spy1285).
  D-Glucose 1-phosphate <=> UDP-glucose. UTP + D-Glucose 1-phosphate <=> Diphosphate + UDP-glucose (R00289, EC 2.7.7.9). Catalysed by UTP--glucose-1-phosphate uridylyltransferase: hasC2 (MGAS10270_Spy0192), hasC (MGAS10270_Spy1973).
  UDP-glucose <=> UDP-glucuronate. UDP-glucose + H2O + 2 NAD+ <=> UDP-glucuronate + 2 NADH + 2 H+ (R00286, EC 1.1.1.22). Catalysed by UDPglucose 6-dehydrogenase: MGAS10270_Spy0450, hasB (MGAS10270_Spy1971).
  (R)-Lactate <=> Pyruvate. (R)-Lactate + NAD+ <=> Pyruvate + NADH + H+ (R00704, EC 1.1.1.28). Catalysed by D-lactate dehydrogenase: ddh (MGAS10270_Spy1004).
  Ethanol <=> Acetaldehyde. Ethanol + NAD+ <=> Acetaldehyde + NADH + H+ (R00754, EC 1.1.1.1). Catalysed by acetaldehyde dehydrogenase / alcohol dehydrogenase: MGAS10270_Spy0042; alcohol dehydrogenase, propanol-preferring: adhA (MGAS10270_Spy0043).
  D-Fructose 1-phosphate <=> Glycerone phosphate. D-Fructose 1-phosphate <=> Glycerone phosphate + D-Glyceraldehyde (R02568, EC 4.1.2.13). Catalysed by fructose-bisphosphate aldolase, class II: fba.
  beta-D-Glucose <=> beta-D-Glucose 6-phosphate. ATP + beta-D-Glucose <=> ADP + beta-D-Glucose 6-phosphate (R01600, EC 2.7.1.2). Catalysed by glucokinase: glcK (MGAS10270_Spy1273).
  alpha-D-Glucose <=> alpha-D-Glucose 6-phosphate. ATP + alpha-D-Glucose <=> ADP + alpha-D-Glucose 6-phosphate (R01786, EC 2.7.1.2). Catalysed by glucokinase: glcK.
  D-Glucose 1-phosphate <=> alpha-D-Glucose 6-phosphate (R00959, EC 5.4.2.2). Catalysed by phosphoglucomutase: pgmA (MGAS10270_Spy1052).
  Butanal <=> Butanoyl-CoA. Butanal + CoA + NAD+ <=> Butanoyl-CoA + NADH + H+ (R01172, EC 1.2.1.10). Catalysed by acetaldehyde dehydrogenase / alcohol dehydrogenase: MGAS10270_Spy0042.
  Benzoyl phosphate <=> Benzoate. Benzoyl phosphate + H2O <=> Benzoate + Orthophosphate (R01421, EC 3.6.1.7). Catalysed by acylphosphatase: MGAS10270_Spy0292.
  D-Glucuronate <=> D-Fructuronate (R01482, EC 5.3.1.12). Catalysed by glucuronate isomerase: MGAS10270_Spy1171.
  (S)-Lactate <=> Pyruvate. (S)-Lactate + NAD+ <=> Pyruvate + NADH + H+ (R00703, EC 1.1.1.27). Catalysed by L-lactate dehydrogenase: ldh (MGAS10270_Spy0987).
  D-Fructose <=> D-Fructose 1-phosphate. Protein N(pi)-phospho-L-histidine + D-Fructose <=> Protein histidine + D-Fructose 1-phosphate (R03232, EC 2.7.1.202). Catalysed by fructose PTS system EIIBC or EIIC component: fruA (MGAS10270_Spy0721).
  3-Sulfocatechol <=> 2-Hydroxymuconate. 3-Sulfocatechol + Oxygen + H2O <=> 2-Hydroxymuconate + Sulfite (R07795, EC 1.13.11.2). Catalysed by catechol 2,3-dioxygenase: MGAS10270_Spy1855.
  trans-3-Chloro-2-propene-1-ol <=> trans-3-Chloroallyl aldehyde. trans-3-Chloro-2-propene-1-ol + NAD+ <=> trans-3-Chloroallyl aldehyde + NADH + H+ (R05233, EC 1.1.1.1). Catalysed by acetaldehyde dehydrogenase / alcohol dehydrogenase: MGAS10270_Spy0042; alcohol dehydrogenase, propanol-preferring: adhA.
  cis-3-Chloro-2-propene-1-ol <=> cis-3-Chloroallyl aldehyde. cis-3-Chloro-2-propene-1-ol + NAD+ <=> cis-3-Chloroallyl aldehyde + NADH + H+ (R05234, EC 1.1.1.1). Catalysed by acetaldehyde dehydrogenase / alcohol dehydrogenase: MGAS10270_Spy0042; alcohol dehydrogenase, propanol-preferring: adhA.
  3-Vinylcatechol <=> 2-Hydroxy-6-oxoocta-2,4,7-trienoate. 3-Vinylcatechol + Oxygen <=> 2-Hydroxy-6-oxoocta-2,4,7-trienoate (R05404, EC 1.13.11.2). Catalysed by catechol 2,3-dioxygenase: MGAS10270_Spy1855.
  4-Chlorocatechol <=> 5-Chloro-2-hydroxymuconic semialdehyde. 4-Chlorocatechol + Oxygen <=> 5-Chloro-2-hydroxymuconic semialdehyde (R05406, EC 1.13.11.2). Catalysed by catechol 2,3-dioxygenase: MGAS10270_Spy1855.
  D-Mannonate <=> 2-Dehydro-3-deoxy-D-gluconate. D-Mannonate <=> 2-Dehydro-3-deoxy-D-gluconate + H2O (R05606, EC 4.2.1.8). Catalysed by mannonate dehydratase: MGAS10270_Spy1170.
  1-Hydroxymethylnaphthalene <=> 1-Naphthaldehyde. 1-Hydroxymethylnaphthalene + NAD+ <=> 1-Naphthaldehyde + NADH + H+ (R06917, EC 1.1.1.1). Catalysed by acetaldehyde dehydrogenase / alcohol dehydrogenase: MGAS10270_Spy0042; alcohol dehydrogenase, propanol-preferring: adhA.
  (2-Naphthyl)methanol <=> 2-Naphthaldehyde. (2-Naphthyl)methanol + NAD+ <=> 2-Naphthaldehyde + NADH + H+ (R06927, EC 1.1.1.1). Catalysed by acetaldehyde dehydrogenase / alcohol dehydrogenase: MGAS10270_Spy0042; alcohol dehydrogenase, propanol-preferring: adhA.
  2-Phenylacetamide <=> Phenylacetic acid. 2-Phenylacetamide + H2O <=> Phenylacetic acid + Ammonia (R02540, EC 3.5.1.4). Catalysed by amidase: amiC.
  3-Hydroxy-5-oxohexanoate <=> 3-Hydroxy-5-oxohexanoyl-CoA. 3-Hydroxy-5-oxohexanoate + Acetyl-CoA <=> 3-Hydroxy-5-oxohexanoyl-CoA + Acetate (R07832, EC 2.8.3.8). Catalysed by acetate CoA/acetoacetate CoA-transferase alpha subunit: atoD2 (MGAS10270_Spy0122), atoD1 (MGAS10270_Spy1462); acetate CoA/acetoacetate CoA-transferase beta subunit: MGAS10270_Spy0123, atoA (MGAS10270_Spy1463).
  Benzamide <=> Benzoate. Benzamide + H2O <=> Benzoate + Ammonia (R05590, EC 3.5.1.4). Catalysed by amidase: amiC.
  scyllo-Inositol <=> 2,4,6/3,5-Pentahydroxycyclohexanone. scyllo-Inositol + NADP+ <=> 2,4,6/3,5-Pentahydroxycyclohexanone + NADPH + H+ (R09954, EC 1.1.1.-). Catalysed by scyllo-inositol 2-dehydrogenase (NADP+): MGAS10270_Spy0363.

[Modules complete in this genome]
  Pentose phosphate pathway, non-oxidative phase, fructose-6P => ribose-5P (M00007)
  Ascorbate degradation, ascorbate => D-xylulose-5P (M00550)
  Phosphate acetyltransferase-acetate kinase pathway, acetyl-CoA => acetate (M00579)

[Related pathways]
  Glycolysis / Gluconeogenesis; Citrate cycle (TCA cycle); Pentose phosphate pathway; Fructose and mannose metabolism; Ascorbate and aldarate metabolism; Purine metabolism; Glycine, serine and threonine metabolism; Lysine degradation; Tyrosine metabolism; Benzoate degradation; Inositol phosphate metabolism; Pyruvate metabolism; Xylene degradation; Chloroalkane and chloroalkene degradation; Naphthalene degradation; Aminobenzoate degradation; Glyoxylate and dicarboxylate metabolism; Styrene degradation; Methane metabolism; Carbon fixation by Calvin cycle; Other carbon fixation pathways; Vitamin B6 metabolism; Nicotinate and nicotinamide metabolism; Nitrogen metabolism; Sulfur metabolism
